One subsystem of Lactobacillus plantarum strain MHO2.5 (Tjmoutinho/Lactobacillus), a genome-scale metabolic model of Lactiplantibacillus plantarum: 4 reactions and 6 genes.
The model file names no subsystems; reactions are grouped by the subsystem or pathway that their identifiers have in BiGG, VMH, KEGG or MetaCyc, so a group may be only a fragment of its pathway.

reaction | equation | compartment | EC | gene rule | PMID
Sedoheptulose 1,7-bisphosphate D-glyceraldehyde-3-phosphate-lyase | Sedoheptulose 1,7-bisphosphate <-> Glycerone-phosphate + D-Erythrose4-phosphate | cytosol | 4.1.2.-, 4.1.2.13 | 1590_._337_._peg_._2781 | -
D-Fructose 6-phosphate:D-glyceraldehyde-3-phosphate glycolaldehyde transferase | D-fructose-6-phosphate + Glyceraldehyde3-phosphate <-> D-Xylulose5-phosphate + D-Erythrose4-phosphate | cytosol | 2.2.1.1 | 1590_._337_._peg_._1337 or 1590_._337_._peg_._1918 | -
Sedoheptulose 1,7-bisphosphate 1-phosphohydrolase | H2O + Sedoheptulose 1,7-bisphosphate -> Phosphate + Sedoheptulose7-phosphate | cytosol | 3.1.3.11, 3.1.3.37 | 1590_._337_._peg_._2571 | -
D-fructose-6-phosphate D-erythrose-4-phosphate-lyase (adding phosphate; acetyl-phosphate-forming) | Phosphate + D-fructose-6-phosphate -> H2O + Acetylphosphate + D-Erythrose4-phosphate | cytosol | 4.1.2.22 | 1590_._337_._peg_._1349 or 1590_._337_._peg_._3013 | -

Genes: 1590_._337_._peg_._2781, 1590_._337_._peg_._2571, 1590_._337_._peg_._1349, 1590_._337_._peg_._3013, 1590_._337_._peg_._1337, 1590_._337_._peg_._1918

Subsystem: Carbon fixation in photosynthetic organisms